Cardiolipin Biosynthesis CL(i-12:0/a-13:0/i-22:0/i-19:0) (SMP0049744, PW050652)

Organism: Homo sapiens
Category: Disease

Summary:
Cardiolipin (CL) is an important component of the inner mitochondrial membrane where it constitutes about 20% of the total lipid composition. It is essential for the optimal function of numerous enzymes that are involved in mitochondrial energy metabolism. (Wikipedia) Cardiolipin biosynthesis occurs mainly in the mitochondria, but there also exists an alternative synthesis route for CDP-diacylglycerol that takes place in the endoplasmic reticulum. This second route may supplement this pathway. All membrane-localized enzymes are coloured dark green in the image. First, dihydroxyacetone phosphate (or glycerone phosphate) from glycolysis is used by the cytosolic enzyme glycerol-3-phosphate dehydrogenase [NAD(+)] to synthesize sn-glycerol 3-phosphate. Second, the mitochondrial outer membrane enzyme glycerol-3-phosphate acyltransferase esterifies an acyl-group to the sn-1 position of sn-glycerol 3-phosphate to form 1-acyl-sn-glycerol 3-phosphate (lysophosphatidic acid or LPA). Third, the enzyme 1-acyl-sn-glycerol-3-phosphate acyltransferase converts LPA into phosphatidic acid (PA or 1,2-diacyl-sn-glycerol 3-phosphate) by esterifying an acyl-group to the sn-2 position of the glycerol backbone. PA is then transferred to the inner mitochondrial membrane to continue cardiolipin synthesis. Fourth, magnesium-dependent phosphatidate cytidylyltransferase catalyzes the conversion of PA into CDP-diacylglycerol. Fifth, CDP-diacylglycerol--glycerol-3-phosphate 3-phosphatidyltransferase synthesizes phosphatidylglycerophosphate (PGP). Sixth, phosphatidylglycerophosphatase and protein-tyrosine phosphatase dephosphorylates PGP to form phosphatidylglycerol (PG). Last, cardiolipin synthase catalyzes the synthesis of cardiolipin by transferring a phosphatidyl group from a second CDP-diacylglycerol to PG. It requires a divalent metal cation cofactor. Newly synthesized cardiolipins undergo remodeling, a process carried out by the enzyme tafazzin. A mutated tafazzin gene disrupts this post-synthetic remodeling and causes Barth syndrome (BTHS), an X-linked human disease (PMID: 16973164). BTHS patients seem to lack acyl specificity and consequently, many potential cardiolipin species can exist (PMID: 16226238).

Reactions:
1. NADH + Dihydroxyacetone phosphate + Hydrogen Ion => NAD + Glycerol 3-phosphate; catalysed by Glycerol-3-phosphate dehydrogenase [NAD(+)], cytoplasmic (GPD1)
2. Isododecanoyl-CoA + Glycerol 3-phosphate => Coenzyme A + LPA(i-12:0/0:0); catalysed by Glycerol-3-phosphate acyltransferase 1, mitochondrial (GPAM)
3. LPA(i-12:0/0:0) + Anteisotridecanoyl-CoA => Coenzyme A + PA(i-12:0/a-13:0); catalysed by 1-acyl-sn-glycerol-3-phosphate acyltransferase epsilon (AGPAT5)
4. Cytidine triphosphate + PA(i-12:0/a-13:0) => CDP-DG(i-12:0/a-13:0) + Pyrophosphate; catalysed by Phosphatidate cytidylyltransferase 2 (CDS2); EC 2.7.7.41
5. CDP-DG(i-12:0/a-13:0) + Glycerol 3-phosphate => Cytidine monophosphate + PGP(i-12:0/a-13:0); catalysed by CDP-diacylglycerol--glycerol-3-phosphate 3-phosphatidyltransferase, mitochondrial (PGS1); EC 2.7.8.5
6. Water + PGP(i-12:0/a-13:0) => PG(i-12:0/a-13:0) + Phosphate; catalysed by Phosphatidylglycerophosphatase and protein-tyrosine phosphatase 1 (PTPMT1)
7. CDP-DG(i-22:0/i-19:0) + PG(i-12:0/a-13:0) => Cytidine monophosphate + CL(i-12:0/a-13:0/i-22:0/i-19:0); catalysed by Cardiolipin synthase (CRLS1)

Linked pathways:
Glycolysis via Dihydroxyacetone phosphate

Proteins:
Phosphatidate cytidylyltransferase 2 (CDS2, O95674); Cardiolipin synthase (CRLS1, Q9UJA2); CDP-diacylglycerol--glycerol-3-phosphate 3-phosphatidyltransferase, mitochondrial (PGS1, Q32NB8); Glycerol-3-phosphate acyltransferase 1, mitochondrial (GPAM, Q9HCL2); Glycerol-3-phosphate dehydrogenase [NAD(+)], cytoplasmic (GPD1, P21695); Phosphatidylglycerophosphatase and protein-tyrosine phosphatase 1 (PTPMT1, Q8WUK0); 1-acyl-sn-glycerol-3-phosphate acyltransferase epsilon (AGPAT5, Q9NUQ2)

Metabolites:
Anteisotridecanoyl-CoA; CDP-DG(i-12:0/a-13:0); CDP-DG(i-22:0/i-19:0); CL(i-12:0/a-13:0/i-22:0/i-19:0); Coenzyme A; Cytidine monophosphate; Cytidine triphosphate; Dihydroxyacetone phosphate; Glycerol 3-phosphate; Hydrogen Ion; Isododecanoyl-CoA; LPA(i-12:0/0:0); NAD; NADH; PA(i-12:0/a-13:0); PG(i-12:0/a-13:0); PGP(i-12:0/a-13:0); Phosphate; Pyrophosphate; Water

References:
PMID 16678169, PMID 21173190, PMID 22409430, PMID 18238778, PMID 16460752, PMID 24549054, PMID 7772607, PMID 14702039, PMID 17974005